Merdicola_sp001915925_corn_gapFilled_adapted (ParkinsonLab/Chicken_microbiome): cis-vaccenate biosynthesis
Organism: an organism or community that the file does not name
39 reactions and 4 genes.

reaction | equation | compartment | EC | gene rule | PMID
rxn05322_c0: Butyryl-[acyl-carrier protein]:malonyl-CoA C-acyltransferase(decarboxylating, oxoacyl- and enoyl-reducing) | H+ + NADH + But-2-enoyl-[acyl-carrier protein] => NAD + Butyryl-ACP | cytosol | 1.3.1.9 | k141_553_3941_4840 or k141_900_639_1403 | -
rxn05346_c0: butyryl-[acyl-carrier protein]:malonyl-[acyl-carrier-protein] C-acyltransferase (decarboxylating) | H+ + Butyryl-ACP + Malonyl-acyl-carrierprotein- => CO2 + 3-Oxohexanoyl-[acp] + ACP | cytosol | 2.3.1.180 | k141_553_3941_4840 or k141_690_125_1039 | -
rxn05337_c0: (3R)-3-Hydroxyhexanoyl-[acyl-carrier-protein]:NADP+ oxidoreductase | NADP + D-3-Hydroxyhexanoyl-[acp] <=> H+ + NADPH + 3-Oxohexanoyl-[acp] | cytosol | 2.3.1.85, 2.3.1.86 | k141_553_3941_4840 | -
rxn05324_c0: Dodecanoyl-[acyl-carrier protein]:malonyl-CoA C-acyltransferase(decarboxylating, oxoacyl- and enoyl-reducing) | H+ + NADH + (2E)-Dodecenoyl-[acp] => NAD + Dodecanoyl-ACP | cytosol | 1.3.1.9 | k141_553_3941_4840 or k141_900_639_1403 | -
rxn05345_c0: dodecanoyl-[acyl-carrier-protein]:malonyl-[acyl-carrier-protein] C-acyltransferase (decarboxylating) | H+ + Dodecanoyl-ACP + Malonyl-acyl-carrierprotein- => CO2 + 3-oxotetradecanoyl-acp + ACP | cytosol | 2.3.1.180 | k141_553_3941_4840 or k141_690_125_1039 | -
rxn05342_c0: (3R)-3-Hydroxytetradecanoyl-[acyl-carrier-protein]:NADP+ oxidoreductase | NADP + HMA <=> H+ + NADPH + 3-oxotetradecanoyl-acp | cytosol | 2.3.1.85, 2.3.1.86 | k141_553_3941_4840 | -
rxn06556_c0: Dodecanoyl-[acyl-carrier-protein] hydrolase | H2O + Dodecanoyl-ACP => H+ + ACP + ddca | cytosol | 3.1.2.21 | k141_812_1557_3485 | -
rxn05330_c0: (3R)-3-Hydroxybutanoyl-[acyl-carrier-protein] hydro-lyase | D-3-Hydroxyhexanoyl-[acp] <=> H2O + (2E)-Hexenoyl-[acp] | cytosol | 2.3.1.85, 2.3.1.86 | k141_553_3941_4840 | -
rxn05326_c0: Hexanoyl-[acyl-carrier protein]:malonyl-CoA C-acyltransferase(decarboxylating, oxoacyl- and enoyl-reducing) | H+ + NADH + (2E)-Hexenoyl-[acp] => NAD + Hexanoyl-ACP | cytosol | 1.3.1.9 | k141_553_3941_4840 or k141_900_639_1403 | -
rxn05350_c0: hexanoyl-[acyl-carrier protein]:malonyl-[acyl-carrier-protein] C-acyltransferase (decarboxylating) | H+ + Hexanoyl-ACP + Malonyl-acyl-carrierprotein- => CO2 + 3-oxooctanoyl-acp + ACP | cytosol | 2.3.1.180 | k141_553_3941_4840 or k141_690_125_1039 | -
rxn05341_c0: (3R)-3-Hydroxyoctanoyl-[acyl-carrier-protein]:NADP+ oxidoreductase | NADP + (R)-3-Hydroxyoctanoyl-[acyl-carrier protein] <=> H+ + NADPH + 3-oxooctanoyl-acp | cytosol | 2.3.1.85, 2.3.1.86 | k141_553_3941_4840 | -
rxn05332_c0: (3R)-3-Hydroxypalmitoyl-[acyl-carrier-protein] hydro-lyase | R-3-hydroxypalmitoyl-acyl-carrierprotein- <=> H2O + (2E)-Hexadecenoyl-[acp] | cytosol | 2.3.1.85, 2.3.1.86 | k141_553_3941_4840 | -
rxn05328_c0: Hexadecanoyl-[acyl-carrier protein]:malonyl-CoA C-acyltransferase(decarboxylating, oxoacyl- and enoyl-reducing) | H+ + NADH + (2E)-Hexadecenoyl-[acp] => NAD + hexadecanoyl-acp | cytosol | 1.3.1.9 | k141_553_3941_4840 or k141_900_639_1403 | -
rxn08392_c0: trans hexadecenoyl-[acp] reductase | H+ + NADH + (2E)-Hexadecenoyl-[acp] => NAD + Palmitoyl-ACP | cytosol | 1.3.1.9 | k141_900_639_1403 | -
rxn05334_c0: (3R)-3-Hydroxybutanoyl-[acyl-carrier-protein] hydro-lyase | (R)-3-Hydroxyoctanoyl-[acyl-carrier protein] => H2O + (2E)-Octenoyl-[acp] | cytosol | 2.3.1.85, 2.3.1.86 | k141_553_3941_4840 | -
rxn05325_c0: Octanoyl-[acyl-carrier protein]:malonyl-CoA C-acyltransferase(decarboxylating, oxoacyl- and enoyl-reducing) | H+ + NADH + (2E)-Octenoyl-[acp] => NAD + Octanoyl-ACP | cytosol | 1.3.1.9 | k141_553_3941_4840 or k141_900_639_1403 | -
rxn05343_c0: Octanoyl-[acyl-carrier protein]:malonyl-[acyl-carrier-protein] C-acyltransferase (decarboxylating) | H+ + Octanoyl-ACP + Malonyl-acyl-carrierprotein- => CO2 + 3-oxodecanoyl-acp + ACP | cytosol | 2.3.1.180 | k141_553_3941_4840 or k141_690_125_1039 | -
rxn05338_c0: (3R)-3-Hydroxydecanoyl-[acyl-carrier-protein]:NADP+ oxidoreductase | H+ + NADPH + 3-oxodecanoyl-acp => NADP + (R)-3-Hydroxydecanoyl-[acyl-carrier protein] | cytosol | 2.3.1.85, 2.3.1.86 | k141_553_3941_4840 | -
rxn05333_c0: (3R)-3-Hydroxybutanoyl-[acyl-carrier-protein] hydro-lyase | (R)-3-Hydroxydecanoyl-[acyl-carrier protein] <=> H2O + (2E)-Decenoyl-[acp] | cytosol | 2.3.1.85, 2.3.1.86 | k141_553_3941_4840 | -
rxn05327_c0: Decanoyl-[acyl-carrier protein]:malonyl-CoA C-acyltransferase(decarboxylating, oxoacyl- and enoyl-reducing) | H+ + NADH + (2E)-Decenoyl-[acp] => NAD + Decanoyl-ACP | cytosol | 1.3.1.9 | k141_553_3941_4840 or k141_900_639_1403 | -
rxn05348_c0: Decanoyl-[acyl-carrier protein]:malonyl-[acyl-carrier-protein] C-acyltransferase (decarboxylating) | H+ + Decanoyl-ACP + Malonyl-acyl-carrierprotein- => CO2 + 3-oxododecanoyl-acp + ACP | cytosol | 2.3.1.180 | k141_553_3941_4840 or k141_690_125_1039 | -
rxn05340_c0: (3R)-3-Hydroxydodecanoyl-[acyl-carrier-protein]:NADP+ oxidoreductase | NADP + D-3-Hydroxydodecanoyl-[acp] <=> H+ + NADPH + 3-oxododecanoyl-acp | cytosol | 2.3.1.85, 2.3.1.86 | k141_553_3941_4840 | -
rxn08433_c0: fatty-acyl-ACP hydrolase | H2O + Decanoyl-ACP => H+ + ACP + Decanoate | cytosol | 3.1.2.14 | - | -
rxn08438_c0: fatty-acyl-ACP hydrolase | H2O + Octanoyl-ACP => H+ + ACP + octanoate | cytosol | 3.1.2.14 | - | -
rxn05335_c0: (3R)-3-Hydroxypalmitoyl-[acyl-carrier-protein] hydro-lyase | HMA <=> H2O + (2E)-Tetradecenoyl-[acp] | cytosol | 2.3.1.85, 2.3.1.86 | k141_553_3941_4840 | -
rxn05323_c0: Tetradecanoyl-[acyl-carrier protein]:malonyl-CoA C-acyltransferase(decarboxylating, oxoacyl- and enoyl-reducing) | H+ + NADH + (2E)-Tetradecenoyl-[acp] => NAD + Myristoyl-ACP | cytosol | 1.3.1.9 | k141_553_3941_4840 or k141_900_639_1403 | -
rxn05344_c0: Tetradecanoyl-[acyl-carrier protein]:malonyl-[acyl-carrier-protein] C-acyltransferase (decarboxylating) | H+ + Myristoyl-ACP + Malonyl-acyl-carrierprotein- => CO2 + 3-oxohexadecanoyl-acp + ACP | cytosol | 2.3.1.180 | k141_553_3941_4840 or k141_690_125_1039 | -
rxn05336_c0: (3R)-3-Hydroxypalmitoyl-[acyl-carrier-protein]:NADP+ oxidoreductase | NADP + R-3-hydroxypalmitoyl-acyl-carrierprotein- <=> H+ + NADPH + 3-oxohexadecanoyl-acp | cytosol | 2.3.1.85, 2.3.1.86 | k141_553_3941_4840 | -
rxn08434_c0: fatty-acyl-ACP hydrolase | H2O + Myristoyl-ACP => H+ + ACP + Myristic acid | cytosol | 3.1.2.14 | - | -
rxn05339_c0: (3R)-3-Hydroxybutanoyl-[acyl-carrier protein]:NADP+ oxidoreductase | NADP + (R)-3-Hydroxybutanoyl-[acyl-carrier protein] <=> H+ + NADPH + Acetoacetyl-ACP | cytosol | 2.3.1.85, 2.3.1.86 | k141_553_3941_4840 | -
rxn05347_c0: Acyl-[acyl-carrier-protein]:malonyl-[acyl-carrier-protein] C-acyltransferase (decarboxylating) | H+ + Malonyl-acyl-carrierprotein- + Acetyl-ACP => CO2 + Acetoacetyl-ACP + ACP | cytosol | 2.3.1.180 | k141_553_3941_4840 or k141_690_125_1039 | -
rxn05994_c0: acyl-[acyl-carrier-protein]:NAD+ oxidoreductase | H+ + NADH + trans-2,3-Dehydroacyl-[acyl-carrier protein] => NAD + Acyl-[acyl-carrier protein] | cytosol | 1.3.1.9 | k141_900_639_1403 | -
rxn07579_c0: rxn07579 | H+ + NADH + (2E)-Octadecenoyl-[acp] => NAD + Stearoyl-[acyl-carrier protein] | cytosol | 1.3.1.9 | k141_900_639_1403 | -
rxn34724_c0: RXN-9548 | H2O + Stearoyl-[acyl-carrier protein] => H+ + ACP + ocdca | cytosol | 3.1.2.14 | - | -
rxn08386_c0: enoyl-[acyl-carrier-protein] reductase (NADH) (n-C12:1) | H+ + NADH + trans-3-cis-5-dodecenoyl-[acyl-carrier protein] <=> NAD + cis-dodec-5-enoyl-[acyl-carrier protein] | cytosol | 1.3.1.9 | k141_900_639_1403 | -
rxn08390_c0: enoyl-[acyl-carrier-protein] reductase (NADH) (n-C14:1) | H+ + NADH + trans-3-cis-7-myristoleoyl-[acyl-carrier protein] <=> NAD + Tetradecenoyl-ACP | cytosol | 1.3.1.9 | k141_900_639_1403 | -
rxn08394_c0: enoyl-[acyl-carrier-protein] reductase (NADH) (n-C16:1) | H+ + NADH + trans-3-cis-9-palmitoleoyl-[acyl-carrier protein] <=> NAD + Hexadecenoyl-ACP | cytosol | 1.3.1.9 | k141_900_639_1403 | -
rxn08398_c0: enoyl-[acyl-carrier-protein] reductase (NADH) (n-C18:1) | H+ + NADH + trans-3-cis-11-vacceoyl-[acyl-carrier protein] <=> NAD + Octadecenoyl-ACP | cytosol | 1.3.1.9 | k141_900_639_1403 | -
rxn09456_c0: fatty-acyl-ACP hydrolase | H2O + Octadecanoyl-ACP => H+ + ACP + ocdca | cytosol | 3.1.2.14 | - | -